A KEGG organism pathway
Organism: Sphingopyxis alaskensis (Prokaryotes > Bacteria > Alphaproteobacteria > Sphingopyxis) (part 2 of 7)
Projected from a reference pathway through KEGG orthologs, so not all of it need apply to this organism.

[Reaction sequence 8]
Step 1: ADP <=> dADP. dADP + Thioredoxin disulfide + H2O <=> Thioredoxin + ADP (R02017, EC 1.17.4.1). Catalysed by ribonucleoside-diphosphate reductase alpha chain: Sala_1773; ribonucleoside-diphosphate reductase beta chain: Sala_1775.
Step 2: dADP <=> dATP. ATP + dADP <=> ADP + dATP (R01137, EC 2.7.4.6). Catalysed by nucleoside-diphosphate kinase: Sala_1759.
Step 3: New starting compound: GDP <=> dGDP. dGDP + Thioredoxin disulfide + H2O <=> GDP + Thioredoxin (R02019, EC 1.17.4.1). Catalysed by ribonucleoside-diphosphate reductase alpha chain: Sala_1773; ribonucleoside-diphosphate reductase beta chain: Sala_1775.
Step 4: dGDP <=> dGTP. ATP + dGDP <=> ADP + dGTP (R01857, EC 2.7.4.6). Catalysed by nucleoside-diphosphate kinase: Sala_1759.
Step 5: New starting compound: CDP <=> dCDP. dCDP + Thioredoxin disulfide + H2O <=> Thioredoxin + CDP (R02024, EC 1.17.4.1). Catalysed by ribonucleoside-diphosphate reductase alpha chain: Sala_1773; ribonucleoside-diphosphate reductase beta chain: Sala_1775.
Step 6: dCDP <=> dCTP. ATP + dCDP <=> ADP + dCTP (R02326, EC 2.7.4.6). Catalysed by nucleoside-diphosphate kinase: Sala_1759.
Step 7: New starting compound: UDP <=> dUDP. dUDP + Thioredoxin disulfide + H2O <=> Thioredoxin + UDP (R02018, EC 1.17.4.1). Catalysed by ribonucleoside-diphosphate reductase alpha chain: Sala_1773; ribonucleoside-diphosphate reductase beta chain: Sala_1775.
Step 8: dUDP <=> dUTP. ATP + dUDP <=> ADP + dUTP (R02331, EC 2.7.4.6). Catalysed by nucleoside-diphosphate kinase: Sala_1759.

[Reaction sequence 9]
Step 1: Oxaloacetate <=> Phosphoenolpyruvate. ATP + Oxaloacetate <=> ADP + Phosphoenolpyruvate + CO2 (R00341, EC 4.1.1.49). Catalysed by phosphoenolpyruvate carboxykinase (ATP): Sala_2046.
Step 2: Phosphoenolpyruvate <=> 2-Phospho-D-glycerate. 2-Phospho-D-glycerate <=> Phosphoenolpyruvate + H2O (R00658, EC 4.2.1.11). Catalysed by enolase 1/2/3: Sala_0523.
Step 3: 2-Phospho-D-glycerate <=> 3-Phospho-D-glycerate (R01518, EC 5.4.2.11). Catalysed by 2,3-bisphosphoglycerate-dependent phosphoglycerate mutase: Sala_2829.
Step 4: 3-Phospho-D-glycerate <=> 3-Phospho-D-glyceroyl phosphate. ATP + 3-Phospho-D-glycerate <=> ADP + 3-Phospho-D-glyceroyl phosphate (R01512, EC 2.7.2.3). Catalysed by phosphoglycerate kinase: Sala_1318.
Step 5: 3-Phospho-D-glyceroyl phosphate <=> D-Glyceraldehyde 3-phosphate. D-Glyceraldehyde 3-phosphate + Orthophosphate + NAD+ <=> 3-Phospho-D-glyceroyl phosphate + NADH + H+ (R01061, EC 1.2.1.12). Catalysed by glyceraldehyde 3-phosphate dehydrogenase (phosphorylating): Sala_1319.
Step 6: D-Glyceraldehyde 3-phosphate <=> Glycerone phosphate (R01015, EC 5.3.1.1). Catalysed by triosephosphate isomerase (TIM): Sala_1172.
Step 7: Glycerone phosphate + D-Glyceraldehyde 3-phosphate <=> D-Fructose 1,6-bisphosphate. D-Fructose 1,6-bisphosphate <=> Glycerone phosphate + D-Glyceraldehyde 3-phosphate (R01068, EC 4.1.2.13). Catalysed by fructose-bisphosphate aldolase, class I: Sala_1317.
Step 8: D-Fructose 1,6-bisphosphate <=> D-Fructose 6-phosphate. D-Fructose 1,6-bisphosphate + H2O <=> D-Fructose 6-phosphate + Orthophosphate (R00762, EC 3.1.3.11). Catalysed by fructose-1,6-bisphosphatase II / sedoheptulose-1,7-bisphosphatase: Sala_2107.

[Reaction sequence 10]
Step 1: GTP <=> Formamidopyrimidine nucleoside triphosphate. GTP + H2O <=> Formamidopyrimidine nucleoside triphosphate (R00428, EC 3.5.4.16). Catalysed by GTP cyclohydrolase IA: Sala_1911.
Step 2: Formamidopyrimidine nucleoside triphosphate <=> 2,5-Diaminopyrimidine nucleoside triphosphate. Formamidopyrimidine nucleoside triphosphate + H2O <=> 2,5-Diaminopyrimidine nucleoside triphosphate + Formate (R05046, EC 3.5.4.16). Catalysed by GTP cyclohydrolase IA: Sala_1911.
Step 3: 2,5-Diaminopyrimidine nucleoside triphosphate <=> 2,5-Diamino-6-(5'-triphosphoryl-3',4'-trihydroxy-2'-oxopentyl)-amino-4-oxopyrimidine (R05048, EC 3.5.4.16). Catalysed by GTP cyclohydrolase IA: Sala_1911.
Step 4: 2,5-Diamino-6-(5'-triphosphoryl-3',4'-trihydroxy-2'-oxopentyl)-amino-4-oxopyrimidine <=> 7,8-Dihydroneopterin 3'-triphosphate. 7,8-Dihydroneopterin 3'-triphosphate + H2O <=> 2,5-Diamino-6-(5'-triphosphoryl-3',4'-trihydroxy-2'-oxopentyl)-amino-4-oxopyrimidine (R04639, EC 3.5.4.16). Catalysed by GTP cyclohydrolase IA: Sala_1911.
Step 5: 7,8-Dihydroneopterin 3'-triphosphate <=> 6-Carboxy-5,6,7,8-tetrahydropterin. 7,8-Dihydroneopterin 3'-triphosphate + H2O <=> 6-Carboxy-5,6,7,8-tetrahydropterin + Acetaldehyde + Triphosphate (R09959, EC 4.1.2.50). Catalysed by 6-pyruvoyltetrahydropterin/6-carboxytetrahydropterin synthase: Sala_2644.
Step 6: 6-Carboxy-5,6,7,8-tetrahydropterin <=> 7-Carboxy-7-carbaguanine. 6-Carboxy-5,6,7,8-tetrahydropterin <=> 7-Carboxy-7-carbaguanine + Ammonia (R10002, EC 4.3.99.3). Catalysed by 7-carboxy-7-deazaguanine synthase: Sala_1354, Sala_2645.
Step 7: 7-Carboxy-7-carbaguanine <=> 7-Cyano-7-carbaguanine. 2 ATP + Ammonia + 7-Carboxy-7-carbaguanine <=> 2 AMP + 2 Diphosphate + 7-Cyano-7-carbaguanine (R09978, EC 6.3.4.20). Catalysed by 7-cyano-7-deazaguanine synthase: Sala_1355, Sala_2643.
Step 8: 7-Cyano-7-carbaguanine <=> 7-Aminomethyl-7-carbaguanine. 7-Aminomethyl-7-carbaguanine + 2 NADP+ <=> 7-Cyano-7-carbaguanine + 2 NADPH + 2 H+ (R07605, EC 1.7.1.13). Catalysed by 7-cyano-7-deazaguanine reductase: Sala_3063.

[Reaction sequence 11]
Step 1: Phosphoenolpyruvate + D-Erythrose 4-phosphate <=> 2-Dehydro-3-deoxy-D-arabino-heptonate 7-phosphate. Phosphoenolpyruvate + D-Erythrose 4-phosphate + H2O <=> 2-Dehydro-3-deoxy-D-arabino-heptonate 7-phosphate + Orthophosphate (R01826, EC 2.5.1.54). Catalysed by 3-deoxy-7-phosphoheptulonate synthase: Sala_2212.
Step 2: 2-Dehydro-3-deoxy-D-arabino-heptonate 7-phosphate <=> 3-Dehydroquinate. 2-Dehydro-3-deoxy-D-arabino-heptonate 7-phosphate <=> 3-Dehydroquinate + Orthophosphate (R03083, EC 4.2.3.4). Catalysed by 3-dehydroquinate synthase: Sala_1800.
Step 3: 3-Dehydroquinate <=> 3-Dehydroshikimate. 3-Dehydroquinate <=> 3-Dehydroshikimate + H2O (R03084, EC 4.2.1.10). Catalysed by 3-dehydroquinate dehydratase II: Sala_1437.
Step 4: 3-Dehydroshikimate <=> Shikimate. Shikimate + NADP+ <=> 3-Dehydroshikimate + NADPH + H+ (R02413, EC 1.1.1.25). Catalysed by shikimate dehydrogenase: Sala_2840.
Step 5: Shikimate <=> Shikimate 3-phosphate. ATP + Shikimate <=> ADP + Shikimate 3-phosphate (R02412, EC 2.7.1.71). Catalysed by shikimate kinase: Sala_1799.
Step 6: Shikimate 3-phosphate <=> 5-O-(1-Carboxyvinyl)-3-phosphoshikimate. Phosphoenolpyruvate + Shikimate 3-phosphate <=> Orthophosphate + 5-O-(1-Carboxyvinyl)-3-phosphoshikimate (R03460, EC 2.5.1.19). Catalysed by 3-phosphoshikimate 1-carboxyvinyltransferase: Sala_1493.
Step 7: 5-O-(1-Carboxyvinyl)-3-phosphoshikimate <=> Chorismate. 5-O-(1-Carboxyvinyl)-3-phosphoshikimate <=> Chorismate + Orthophosphate (R01714, EC 4.2.3.5). Catalysed by chorismate synthase: Sala_0659.

[Reaction sequence 12]
Step 1: D-Fructose 6-phosphate <=> D-Glucosamine 6-phosphate. L-Glutamine + D-Fructose 6-phosphate <=> L-Glutamate + D-Glucosamine 6-phosphate (R00768, EC 2.6.1.16). Catalysed by glutamine---fructose-6-phosphate transaminase (isomerizing): Sala_1366.
Step 2: D-Glucosamine 6-phosphate <=> alpha-D-Glucosamine 1-phosphate. alpha-D-Glucosamine 1-phosphate <=> D-Glucosamine 6-phosphate (R02060, EC 5.4.2.10). Catalysed by phosphoglucosamine mutase: Sala_0960.
Step 3: alpha-D-Glucosamine 1-phosphate <=> N-Acetyl-alpha-D-glucosamine 1-phosphate. Acetyl-CoA + alpha-D-Glucosamine 1-phosphate <=> CoA + N-Acetyl-alpha-D-glucosamine 1-phosphate (R05332, EC 2.3.1.157). Catalysed by bifunctional UDP-N-acetylglucosamine pyrophosphorylase / glucosamine-1-phosphate N-acetyltransferase: Sala_1370.
Step 4: N-Acetyl-alpha-D-glucosamine 1-phosphate <=> UDP-N-acetyl-alpha-D-glucosamine. UTP + N-Acetyl-alpha-D-glucosamine 1-phosphate <=> Diphosphate + UDP-N-acetyl-alpha-D-glucosamine (R00416, EC 2.7.7.23). Catalysed by bifunctional UDP-N-acetylglucosamine pyrophosphorylase / glucosamine-1-phosphate N-acetyltransferase: Sala_1370.
Step 5: UDP-N-acetyl-alpha-D-glucosamine <=> UDP-N-acetyl-3-(1-carboxyvinyl)-D-glucosamine. Phosphoenolpyruvate + UDP-N-acetyl-alpha-D-glucosamine <=> UDP-N-acetyl-3-(1-carboxyvinyl)-D-glucosamine + Orthophosphate (R00660, EC 2.5.1.7). Catalysed by UDP-N-acetylglucosamine 1-carboxyvinyltransferase: Sala_0499.
Step 6: UDP-N-acetyl-3-(1-carboxyvinyl)-D-glucosamine <=> UDP-N-acetylmuramate. UDP-N-acetylmuramate + NAD+ <=> UDP-N-acetyl-3-(1-carboxyvinyl)-D-glucosamine + NADH + H+ (R03191, EC 1.3.1.98). Catalysed by UDP-N-acetylmuramate dehydrogenase: Sala_1879. Alternatively: UDP-N-acetylmuramate + NADP+ <=> UDP-N-acetyl-3-(1-carboxyvinyl)-D-glucosamine + NADPH + H+ (R03192, EC 1.3.1.98). Catalysed by UDP-N-acetylmuramate dehydrogenase: Sala_1879.

[Reaction sequence 13]
Step 1: Chorismate <=> Anthranilate. Chorismate + Ammonia <=> Anthranilate + Pyruvate + H2O (R00985, EC 4.1.3.27). Catalysed by anthranilate synthase component I: Sala_1174; anthranilate synthase component II: Sala_0837. Alternatively: Chorismate + L-Glutamine <=> Anthranilate + Pyruvate + L-Glutamate (R00986, EC 4.1.3.27). Catalysed by anthranilate synthase component I: Sala_1174; anthranilate synthase component II: Sala_0837.
Step 2: Anthranilate <=> N-(5-Phospho-D-ribosyl)anthranilate. N-(5-Phospho-D-ribosyl)anthranilate + Diphosphate <=> Anthranilate + 5-Phospho-alpha-D-ribose 1-diphosphate (R01073, EC 2.4.2.18). Catalysed by anthranilate phosphoribosyltransferase: Sala_0836.
Step 3: N-(5-Phospho-D-ribosyl)anthranilate <=> 1-(2-Carboxyphenylamino)-1-deoxy-D-ribulose 5-phosphate (R03509, EC 5.3.1.24). Catalysed by phosphoribosylanthranilate isomerase: Sala_1065.
Step 4: 1-(2-Carboxyphenylamino)-1-deoxy-D-ribulose 5-phosphate <=> Indoleglycerol phosphate. 1-(2-Carboxyphenylamino)-1-deoxy-D-ribulose 5-phosphate <=> Indoleglycerol phosphate + CO2 + H2O (R03508, EC 4.1.1.48). Catalysed by indole-3-glycerol phosphate synthase: Sala_0835.
Step 5: Indoleglycerol phosphate <=> L-Tryptophan. L-Serine + Indoleglycerol phosphate <=> L-Tryptophan + D-Glyceraldehyde 3-phosphate + H2O (R02722, EC 4.2.1.20). Catalysed by tryptophan synthase alpha chain: Sala_1063; tryptophan synthase beta chain: Sala_1064.

[Reaction sequence 14]
Step 1: Acetyl-CoA + Oxaloacetate <=> Citrate. Reaction R00351 (Sala_0829), as in step 1 of reaction sequence 3.
Step 2: Citrate <=> cis-Aconitate. Reaction R01325 (Sala_2096), as in step 2 of reaction sequence 3.
Step 3: cis-Aconitate <=> Isocitrate. Reaction R01900 (Sala_2096), as in step 2 of reaction sequence 3.
Step 4: Isocitrate <=> Glyoxylate. Isocitrate <=> Succinate + Glyoxylate (R00479, EC 4.1.3.1). Catalysed by isocitrate/methylisocitrate lyase: Sala_0943.
Step 5: Acetyl-CoA + Glyoxylate <=> (S)-Malate. (S)-Malate + CoA <=> Acetyl-CoA + H2O + Glyoxylate (R00472, EC 2.3.3.9). Catalysed by malate synthase: Sala_1935.
Step 6: (S)-Malate <=> Oxaloacetate. Reaction R00342 (Sala_2230), as in step 10 of reaction sequence 3.

[Reaction sequence 15]
Step 1: L-Aspartate <=> 4-Phospho-L-aspartate. Reaction R00480 (Sala_2144, Sala_2953), as in step 1 of reaction sequence 7.
Step 2: 4-Phospho-L-aspartate <=> L-Aspartate 4-semialdehyde. Reaction R02291 (Sala_2718), as in step 2 of reaction sequence 7.
Step 3: L-Aspartate 4-semialdehyde <=> L-Homoserine. L-Homoserine + NAD+ <=> L-Aspartate 4-semialdehyde + NADH + H+ (R01773, EC 1.1.1.3). Catalysed by homoserine dehydrogenase: Sala_0810. Alternatively: L-Homoserine + NADP+ <=> L-Aspartate 4-semialdehyde + NADPH + H+ (R01775, EC 1.1.1.3). Catalysed by homoserine dehydrogenase: Sala_0810.
Step 4: L-Homoserine <=> O-Phospho-L-homoserine. ATP + L-Homoserine <=> ADP + O-Phospho-L-homoserine (R01771, EC 2.7.1.39). Catalysed by homoserine kinase type II: Sala_1135.
Step 5: O-Phospho-L-homoserine <=> L-Threonine. O-Phospho-L-homoserine + H2O <=> L-Threonine + Orthophosphate (R01466, EC 4.2.3.1). Catalysed by threonine synthase: Sala_1398.

[Reaction sequence 16 (genes listed for only part of it)]
Step 1: Geranylgeranyl diphosphate <=> Prephytoene diphosphate. 2 Geranylgeranyl diphosphate <=> Diphosphate + Prephytoene diphosphate (R02065, EC 2.5.1.32). Catalysed by 15-cis-phytoene synthase: Sala_3132.
Step 2: Prephytoene diphosphate <=> 15-cis-Phytoene. Prephytoene diphosphate <=> Diphosphate + 15-cis-Phytoene (R04218, EC 2.5.1.32). Catalysed by 15-cis-phytoene synthase: Sala_3132.
Step 3: 15-cis-Phytoene <=> 15,9'-dicis-Phytofluene. Reaction R09653. No gene is listed for this step.
Step 4: 15,9'-dicis-Phytofluene <=> 9,15,9'-tricis-zeta-Carotene. Reaction R09654. No gene is listed for this step.
Step 5: 9,15,9'-tricis-zeta-Carotene <=> 9,9'-dicis-zeta-Carotene. Reaction R09655. No gene is listed for this step.
Step 6: 9,9'-dicis-zeta-Carotene <=> 7,9,9'-tricis-Neurosporene. Reaction R09656. No gene is listed for this step.
Step 7: 7,9,9'-tricis-Neurosporene <=> 7,9,7',9'-tetracis-Lycopene. Reaction R09658. No gene is listed for this step.
Step 8: 7,9,7',9'-tetracis-Lycopene <=> Lycopene. Reaction R07512. No gene is listed for this step.
Step 9: From the product of step 2: 15-cis-Phytoene <=> all-trans-Phytofluene. 15-cis-Phytoene + Acceptor <=> all-trans-Phytofluene + Reduced acceptor (R09692, EC 1.3.99.28, 1.3.99.29, 1.3.99.31). Catalysed by phytoene desaturase: Sala_3134.
Step 10: all-trans-Phytofluene <=> all-trans-zeta-Carotene. all-trans-Phytofluene + Acceptor <=> all-trans-zeta-Carotene + Reduced acceptor (R04787, EC 1.3.99.28, 1.3.99.29, 1.3.99.31). Catalysed by phytoene desaturase: Sala_3134.
Step 11: all-trans-zeta-Carotene <=> all-trans-Neurosporene. all-trans-zeta-Carotene + Reduced acceptor + Oxygen <=> all-trans-Neurosporene + 2 H2O + Acceptor (R04798, EC 1.3.99.26, 1.3.99.28, 1.3.99.31). Catalysed by phytoene desaturase: Sala_3134.
Step 12: all-trans-Neurosporene <=> Lycopene. all-trans-Neurosporene + Reduced acceptor + Oxygen <=> Lycopene + Acceptor + 2 H2O (R04800, EC 1.3.99.26, 1.3.99.31). Catalysed by phytoene desaturase: Sala_3134.

[Reaction sequence 17]
Step 1: UDP <=> dUDP. Reaction R02018 (Sala_1773, Sala_1775), as in step 7 of reaction sequence 8.
Step 2: dUDP <=> dUTP. Reaction R02331 (Sala_1759), as in step 8 of reaction sequence 8.
Step 3: dUTP <=> dUMP. dUTP + H2O <=> dUMP + Diphosphate (R02100, EC 3.6.1.23). Catalysed by dUTP diphosphatase: Sala_3181.
Step 4: dUMP <=> dTMP. dUMP + 5,10-Methylenetetrahydrofolate <=> Dihydrofolate + dTMP (R02101, EC 2.1.1.45). Catalysed by thymidylate synthase: Sala_1332.
Step 5: dTMP <=> dTDP. ATP + dTMP <=> ADP + dTDP (R02094, EC 2.7.4.9). Catalysed by dTMP kinase: Sala_1257.
Step 6: dTDP <=> dTTP. ATP + dTDP <=> ADP + dTTP (R02093, EC 2.7.4.6). Catalysed by nucleoside-diphosphate kinase: Sala_1759.

[Reaction sequence 18]
Step 1: L-Glutamate <=> N-Acetyl-L-glutamate. Acetyl-CoA + L-Glutamate <=> CoA + N-Acetyl-L-glutamate (R00259, EC 2.3.1.1). Catalysed by glutamate N-acetyltransferase / amino-acid N-acetyltransferase: Sala_0155.
Step 2: N-Acetyl-L-glutamate <=> N-Acetyl-L-glutamate 5-phosphate. ATP + N-Acetyl-L-glutamate <=> ADP + N-Acetyl-L-glutamate 5-phosphate (R02649, EC 2.7.2.8). Catalysed by acetylglutamate kinase: Sala_3095.
Step 3: N-Acetyl-L-glutamate 5-phosphate <=> N-Acetyl-L-glutamate 5-semialdehyde. N-Acetyl-L-glutamate 5-semialdehyde + Orthophosphate + NADP+ <=> N-Acetyl-L-glutamate 5-phosphate + NADPH + H+ (R03443, EC 1.2.1.38). Catalysed by N-acetyl-gamma-glutamyl-phosphate reductase: Sala_0711.
Step 4: N-Acetyl-L-glutamate 5-semialdehyde <=> N-Acetylornithine. N-Acetylornithine + 2-Oxoglutarate <=> N-Acetyl-L-glutamate 5-semialdehyde + L-Glutamate (R02283, EC 2.6.1.11). Catalysed by acetylornithine/N-succinyldiaminopimelate aminotransferase: Sala_1359.
Step 5: N-Acetylornithine <=> L-Ornithine. N-Acetylornithine + L-Glutamate <=> L-Ornithine + N-Acetyl-L-glutamate (R02282, EC 2.3.1.35). Catalysed by glutamate N-acetyltransferase / amino-acid N-acetyltransferase: Sala_0155.

[Reaction sequence 19]
Step 1: IMP <=> Xanthosine 5'-phosphate. IMP + NAD+ + H2O <=> Xanthosine 5'-phosphate + NADH + H+ (R01130, EC 1.1.1.205). Catalysed by IMP dehydrogenase: Sala_1027.
Step 2: Xanthosine 5'-phosphate <=> GMP. ATP + Xanthosine 5'-phosphate + Ammonia <=> AMP + Diphosphate + GMP (R01230, EC 6.3.5.2). Catalysed by GMP synthase (glutamine-hydrolysing): Sala_0634. Alternatively: ATP + Xanthosine 5'-phosphate + L-Glutamine + H2O <=> AMP + Diphosphate + GMP + L-Glutamate (R01231, EC 6.3.5.2). Catalysed by GMP synthase (glutamine-hydrolysing): Sala_0634.
Step 3: GMP <=> GDP. ATP + GMP <=> ADP + GDP (R00332, EC 2.7.4.8). Catalysed by guanylate kinase: Sala_3155.
Step 4: GDP <=> GTP. ATP + GDP <=> ADP + GTP (R00330, EC 2.7.4.6). Catalysed by nucleoside-diphosphate kinase: Sala_1759.

[Reaction sequence 20]
Step 1: UMP <=> UDP. ATP + UMP <=> ADP + UDP (R00158, EC 2.7.4.22). Catalysed by uridylate kinase: Sala_1958.
Step 2: UDP <=> UTP. ATP + UDP <=> ADP + UTP (R00156, EC 2.7.4.6). Catalysed by nucleoside-diphosphate kinase: Sala_1759.
Step 3: UTP <=> CTP. ATP + UTP + Ammonia <=> ADP + Orthophosphate + CTP (R00571, EC 6.3.4.2). Catalysed by CTP synthase: Sala_1170. Alternatively: ATP + UTP + L-Glutamine + H2O <=> ADP + Orthophosphate + CTP + L-Glutamate (R00573, EC 6.3.4.2). Catalysed by CTP synthase: Sala_1170.
Step 4: CTP <=> CDP. ATP + CDP <=> ADP + CTP (R00570, EC 2.7.4.6). Catalysed by nucleoside-diphosphate kinase: Sala_1759.

[Reaction sequence 21]
Step 1: L-Aspartate <=> 4-Phospho-L-aspartate. Reaction R00480 (Sala_2144, Sala_2953), as in step 1 of reaction sequence 7.
Step 2: 4-Phospho-L-aspartate <=> L-Aspartate 4-semialdehyde. Reaction R02291 (Sala_2718), as in step 2 of reaction sequence 7.
Step 3: L-Aspartate 4-semialdehyde <=> L-2,4-Diaminobutanoate. L-Glutamate + L-Aspartate 4-semialdehyde <=> 2-Oxoglutarate + L-2,4-Diaminobutanoate (R06977, EC 2.6.1.76). Catalysed by diaminobutyrate-2-oxoglutarate transaminase: Sala_2950.
Step 4: L-2,4-Diaminobutanoate <=> N(gamma)-Acetyldiaminobutyrate. L-2,4-Diaminobutanoate + Acetyl-CoA <=> N(gamma)-Acetyldiaminobutyrate + CoA (R06978, EC 2.3.1.178). Catalysed by L-2,4-diaminobutyric acid acetyltransferase: Sala_2949.
Step 5: N(gamma)-Acetyldiaminobutyrate <=> Ectoine. N(gamma)-Acetyldiaminobutyrate <=> H2O + Ectoine (R06979, EC 4.2.1.108). Catalysed by L-ectoine synthase: Sala_2951.

[Reaction sequence 22]
Step 1: L-Histidine <=> Urocanate. L-Histidine <=> Urocanate + Ammonia (R01168, EC 4.3.1.3). Catalysed by histidine ammonia-lyase: Sala_1689.
Step 2: Urocanate <=> 4-Imidazolone-5-propanoate. 4-Imidazolone-5-propanoate <=> Urocanate + H2O (R02914, EC 4.2.1.49). Catalysed by urocanate hydratase: Sala_1691.
Step 3: 4-Imidazolone-5-propanoate <=> N-Formimino-L-glutamate. 4-Imidazolone-5-propanoate + H2O <=> N-Formimino-L-glutamate (R02288, EC 3.5.2.7). Catalysed by imidazolonepropionase: Sala_1688.
Step 4: N-Formimino-L-glutamate <=> N-Formyl-L-glutamate. N-Formimino-L-glutamate + H2O <=> N-Formyl-L-glutamate + Ammonia (R02286, EC 3.5.3.13). Catalysed by formimidoylglutamate deiminase: Sala_1687.
Step 5: N-Formyl-L-glutamate <=> L-Glutamate. N-Formyl-L-glutamate + H2O <=> Formate + L-Glutamate (R00525, EC 3.5.1.68). Catalysed by N-formylglutamate deformylase: Sala_1690.

[Reaction sequence 23]
Step 1: L-Aspartate <=> Iminoaspartate. L-Aspartate + Oxygen <=> Iminoaspartate + Hydrogen peroxide (R00481, EC 1.4.3.16). Catalysed by L-aspartate oxidase: Sala_2315.
Step 2: Iminoaspartate <=> Quinolinate. Quinolinate + 2 H2O + Orthophosphate <=> Iminoaspartate + Glycerone phosphate (R04292, EC 2.5.1.72). Catalysed by quinolinate synthase: Sala_0467.
Step 3: Quinolinate <=> Nicotinate D-ribonucleotide. Nicotinate D-ribonucleotide + Diphosphate + CO2 <=> Quinolinate + 5-Phospho-alpha-D-ribose 1-diphosphate (R03348, EC 2.4.2.19). Catalysed by nicotinate-nucleotide pyrophosphorylase (carboxylating): Sala_1150.
Step 4: Nicotinate D-ribonucleotide <=> Deamino-NAD+. ATP + Nicotinate D-ribonucleotide <=> Diphosphate + Deamino-NAD+ (R03005, EC 2.7.7.18). Catalysed by nicotinate-nucleotide adenylyltransferase: Sala_0578.
Step 5: Deamino-NAD+ <=> NAD+. ATP + Deamino-NAD+ + Ammonia <=> AMP + Diphosphate + NAD+ (R00189, EC 6.3.1.5). Catalysed by NAD+ synthase: Sala_2943.

[Reaction sequence 24]
Step 1: D-Fructose 6-phosphate + D-Glyceraldehyde 3-phosphate <=> D-Erythrose 4-phosphate + D-Xylulose 5-phosphate (R01067, EC 2.2.1.1). Catalysed by transketolase: Sala_1320.
Step 2: D-Erythrose 4-phosphate + D-Fructose 6-phosphate <=> Sedoheptulose 7-phosphate + D-Glyceraldehyde 3-phosphate. Sedoheptulose 7-phosphate + D-Glyceraldehyde 3-phosphate <=> D-Erythrose 4-phosphate + D-Fructose 6-phosphate (R08575, EC 2.2.1.2). Catalysed by transaldolase: Sala_1807.
Step 3: Sedoheptulose 7-phosphate + D-Glyceraldehyde 3-phosphate <=> D-Ribose 5-phosphate + D-Xylulose 5-phosphate (R01641, EC 2.2.1.1). Catalysed by transketolase: Sala_1320.
Step 4: D-Xylulose 5-phosphate <=> D-Ribulose 5-phosphate. D-Ribulose 5-phosphate <=> D-Xylulose 5-phosphate (R01529, EC 5.1.3.1). Catalysed by ribulose-phosphate 3-epimerase: Sala_3128.
Step 5: D-Ribulose 5-phosphate <=> D-Ribose 5-phosphate. D-Ribose 5-phosphate <=> D-Ribulose 5-phosphate (R01056, EC 5.3.1.6). Catalysed by ribose 5-phosphate isomerase A: Sala_0089; ribose 5-phosphate isomerase B: Sala_0792.

[Reaction sequence 25]
Step 1: Pantothenate <=> D-4'-Phosphopantothenate. ATP + Pantothenate <=> ADP + D-4'-Phosphopantothenate (R03018, EC 2.7.1.33). Catalysed by type III pantothenate kinase: Sala_1294.
Step 2: D-4'-Phosphopantothenate <=> (R)-4'-Phosphopantothenoyl-L-cysteine. CTP + D-4'-Phosphopantothenate + L-Cysteine <=> CMP + Diphosphate + (R)-4'-Phosphopantothenoyl-L-cysteine (R04231, EC 6.3.2.5). Catalysed by phosphopantothenoylcysteine decarboxylase / phosphopantothenate---cysteine ligase: Sala_3182.
Step 3: (R)-4'-Phosphopantothenoyl-L-cysteine <=> Pantetheine 4'-phosphate. (R)-4'-Phosphopantothenoyl-L-cysteine <=> Pantetheine 4'-phosphate + CO2 (R03269, EC 4.1.1.36). Catalysed by phosphopantothenoylcysteine decarboxylase / phosphopantothenate---cysteine ligase: Sala_3182.
Step 4: Pantetheine 4'-phosphate <=> Dephospho-CoA. ATP + Pantetheine 4'-phosphate <=> Diphosphate + Dephospho-CoA (R03035, EC 2.7.7.3). Catalysed by pantetheine-phosphate adenylyltransferase: Sala_2193.
Step 5: Dephospho-CoA <=> CoA. ATP + Dephospho-CoA <=> ADP + CoA (R00130, EC 2.7.1.24). Catalysed by dephospho-CoA kinase: Sala_2839.

[Reaction sequence 26]
Step 1: Pimeloyl-[acyl-carrier protein] <=> 8-Amino-7-oxononanoate. Pimeloyl-[acyl-carrier protein] + L-Alanine <=> 8-Amino-7-oxononanoate + Acyl-carrier protein + CO2 (R10124, EC 2.3.1.47). Catalysed by 8-amino-7-oxononanoate synthase: Sala_1473, Sala_2171.
Step 2: New starting compound: Pimeloyl-CoA <=> 8-Amino-7-oxononanoate. Pimeloyl-CoA + L-Alanine <=> 8-Amino-7-oxononanoate + CoA + CO2 (R03210, EC 2.3.1.47). Catalysed by 8-amino-7-oxononanoate synthase: Sala_1473, Sala_2171.
Step 3: 8-Amino-7-oxononanoate <=> 7,8-Diaminononanoate. S-Adenosyl-L-methionine + 8-Amino-7-oxononanoate <=> S-Adenosyl-4-methylthio-2-oxobutanoate + 7,8-Diaminononanoate (R03231, EC 2.6.1.62). Catalysed by adenosylmethionine---8-amino-7-oxononanoate aminotransferase: Sala_1475.
Step 4: 7,8-Diaminononanoate <=> Dethiobiotin. ATP + 7,8-Diaminononanoate + CO2 <=> ADP + Orthophosphate + Dethiobiotin (R03182, EC 6.3.3.3). Catalysed by dethiobiotin synthetase: Sala_1474.
Step 5: Dethiobiotin <=> Biotin. Dethiobiotin + Sulfur donor + 2 S-Adenosyl-L-methionine + 2 e- + 2 H+ <=> Biotin + 2 L-Methionine + 2 5'-Deoxyadenosine (R01078, EC 2.8.1.6). Catalysed by biotin synthase: Sala_1222.

[Reaction sequence 27]
Step 1: D-Galactonate <=> 2-Dehydro-3-deoxy-D-galactonate. D-Galactonate <=> 2-Dehydro-3-deoxy-D-galactonate + H2O (R03033, EC 4.2.1.6). Catalysed by galactonate dehydratase: Sala_0742.
Step 2: 2-Dehydro-3-deoxy-D-galactonate <=> 2-Dehydro-3-deoxy-6-phospho-D-galactonate. ATP + 2-Dehydro-3-deoxy-D-galactonate <=> ADP + 2-Dehydro-3-deoxy-6-phospho-D-galactonate (R03387, EC 2.7.1.58). Catalysed by 2-dehydro-3-deoxygalactonokinase: Sala_0743.
Step 3: 2-Dehydro-3-deoxy-6-phospho-D-galactonate <=> D-Glyceraldehyde 3-phosphate. 2-Dehydro-3-deoxy-6-phospho-D-galactonate <=> Pyruvate + D-Glyceraldehyde 3-phosphate (R01064, EC 4.1.2.21). Catalysed by 2-dehydro-3-deoxyphosphogalactonate aldolase: Sala_0744.
Step 4: D-Glyceraldehyde 3-phosphate <=> 3-Phospho-D-glyceroyl phosphate. Reaction R01061 (Sala_1319), as in step 5 of reaction sequence 9.
Step 5: 3-Phospho-D-glyceroyl phosphate <=> 3-Phospho-D-glycerate. Reaction R01512 (Sala_1318), as in step 4 of reaction sequence 9.

[Reaction sequence 28]
Step 1: GTP <=> (8S)-3',8-Cyclo-7,8-dihydroguanosine 5'-triphosphate. GTP + S-Adenosyl-L-methionine + Reduced acceptor <=> (8S)-3',8-Cyclo-7,8-dihydroguanosine 5'-triphosphate + 5'-Deoxyadenosine + L-Methionine + Acceptor (R09394, EC 4.1.99.22). Catalysed by GTP 3',8-cyclase: Sala_1655.
Step 2: (8S)-3',8-Cyclo-7,8-dihydroguanosine 5'-triphosphate <=> Precursor Z. (8S)-3',8-Cyclo-7,8-dihydroguanosine 5'-triphosphate + H2O <=> Precursor Z + Diphosphate (R11372, EC 4.6.1.17). Catalysed by cyclic pyranopterin monophosphate synthase: Sala_0834.
Step 3: Precursor Z <=> Molybdopterin. Precursor Z + 2 Thiocarboxy-[sulfur-carrier protein] <=> Molybdopterin + 2 Sulfur-carrier protein (R09395, EC 2.8.1.12). Catalysed by molybdopterin synthase catalytic subunit: Sala_1156.
Step 4: Molybdopterin <=> Adenylated molybdopterin. ATP + Molybdopterin <=> Diphosphate + Adenylated molybdopterin (R09726, EC 2.7.7.75). Catalysed by molybdopterin adenylyltransferase: Sala_1182.
Step 5: Adenylated molybdopterin <=> Molybdoenzyme molybdenum cofactor. Adenylated molybdopterin + Molybdate <=> Molybdoenzyme molybdenum cofactor + AMP + H2O (R09735, EC 2.10.1.1). Catalysed by molybdopterin molybdotransferase: Sala_0833.

[Reaction sequence 29]
Step 1: IMP <=> N6-(1,2-Dicarboxyethyl)-AMP. GTP + IMP + L-Aspartate <=> GDP + Orthophosphate + N6-(1,2-Dicarboxyethyl)-AMP (R01135, EC 6.3.4.4). Catalysed by adenylosuccinate synthase: Sala_0510.
Step 2: N6-(1,2-Dicarboxyethyl)-AMP <=> AMP. N6-(1,2-Dicarboxyethyl)-AMP <=> Fumarate + AMP (R01083, EC 4.3.2.2). Catalysed by adenylosuccinate lyase: Sala_1068.
Step 3: AMP <=> ADP. ATP + AMP <=> 2 ADP (R00127, EC 2.7.4.3). Catalysed by adenylate kinase: Sala_2797.
Step 4: ADP <=> ATP. ATP + NDP <=> ADP + Nucleoside triphosphate (R00331, EC 2.7.4.6). Catalysed by nucleoside-diphosphate kinase: Sala_1759.

[Reaction sequence 30]
Step 1: Glycine + Lipoylprotein <=> [Protein]-S8-aminomethyldihydrolipoyllysine + CO2 (R03425, EC 1.4.4.2). Catalysed by glycine cleavage system P protein (glycine dehydrogenase) subunit 1: Sala_1868; glycine cleavage system P protein (glycine dehydrogenase) subunit 2: Sala_1867.
Step 2: [Protein]-S8-aminomethyldihydrolipoyllysine + Tetrahydrofolate <=> Dihydrolipoylprotein + 5,10-Methylenetetrahydrofolate + Ammonia (R04125, EC 2.1.2.10). Catalysed by glycine cleavage system T protein (aminomethyltransferase): Sala_1871.
Step 3: Dihydrolipoylprotein <=> Lipoylprotein. Dihydrolipoylprotein + NAD+ <=> Lipoylprotein + NADH + H+ (R03815, EC 1.8.1.4). Catalysed by dihydrolipoyl dehydrogenase: Sala_0121, Sala_1237, Sala_2225.
Step 4: From the substrate of step 2: Glycine + Tetrahydrofolate <=> Ammonia + 5,10-Methylenetetrahydrofolate. Glycine + Tetrahydrofolate + NAD+ <=> 5,10-Methylenetetrahydrofolate + Ammonia + CO2 + NADH + H+ (R01221, EC 1.4.1.27). Catalysed by glycine cleavage system P protein (glycine dehydrogenase) subunit 1: Sala_1868; glycine cleavage system P protein (glycine dehydrogenase) subunit 2: Sala_1867; dihydrolipoyl dehydrogenase: Sala_0121, Sala_1237, Sala_2225; glycine cleavage system T protein (aminomethyltransferase): Sala_1871; glycine cleavage system H protein: Sala_1870.

[Reaction sequence 31]
Step 1: 3-Methyl-2-oxobutanoic acid + Acetyl-CoA <=> alpha-Isopropylmalate. alpha-Isopropylmalate + CoA <=> Acetyl-CoA + 3-Methyl-2-oxobutanoic acid + H2O (R01213, EC 2.3.3.13). Catalysed by 2-isopropylmalate synthase: Sala_0974.
Step 2: alpha-Isopropylmalate => (2R,3S)-3-Isopropylmalate. alpha-Isopropylmalate <=> 2-Isopropylmaleate + H2O (R03968, EC 4.2.1.33). Catalysed by 3-isopropylmalate/(R)-2-methylmalate dehydratase large subunit: Sala_2129; 3-isopropylmalate/(R)-2-methylmalate dehydratase small subunit: Sala_2131. Then: (2R,3S)-3-Isopropylmalate <=> 2-Isopropylmaleate + H2O (R04001, EC 4.2.1.33). Catalysed by 3-isopropylmalate/(R)-2-methylmalate dehydratase large subunit: Sala_2129; 3-isopropylmalate/(R)-2-methylmalate dehydratase small subunit: Sala_2131.
Step 3: (2R,3S)-3-Isopropylmalate <=> 4-Methyl-2-oxopentanoate. (2R,3S)-3-Isopropylmalate + NAD+ <=> (2S)-2-Isopropyl-3-oxosuccinate + NADH + H+ (R04426, EC 1.1.1.85). Catalysed by 3-isopropylmalate dehydrogenase: Sala_1085. Then: 4-Methyl-2-oxopentanoate + CO2 <=> (2S)-2-Isopropyl-3-oxosuccinate (R01652). Non-enzymatic.

[Reaction sequence 32 (genes listed for only part of it)]
Step 1: Acetyl-CoA <=> Malonyl-CoA. ATP + Acetyl-CoA + HCO3- <=> ADP + Orthophosphate + Malonyl-CoA (R00742, EC 6.4.1.2). Catalysed by acetyl-CoA carboxylase, biotin carboxylase subunit: Sala_1439; acetyl-CoA carboxylase carboxyl transferase subunit alpha: Sala_1796; acetyl-CoA carboxylase carboxyl transferase subunit beta: Sala_1062; acetyl-CoA carboxylase biotin carboxyl carrier protein: Sala_1438.
Step 2: Malonyl-CoA <=> Malonyl-[acyl-carrier protein]. Malonyl-CoA + Acyl-carrier protein <=> CoA + Malonyl-[acyl-carrier protein] (R01626, EC 2.3.1.39). Catalysed by [acyl-carrier-protein] S-malonyltransferase: Sala_1897, Sala_2961.
Step 3: From the substrate of step 1: Acetyl-CoA <=> Acetyl-[acyl-carrier protein]. Reaction R01624. No gene is listed for this step.
Step 4: Acetyl-[acyl-carrier protein] + Malonyl-[acyl-carrier protein] <=> Acetoacetyl-[acp]. Reaction R04355 (Sala_0281), as in step 1 of reaction sequence 1.
* Alternative to steps 3-4: Acetyl-CoA + Malonyl-[acyl-carrier protein] <=> Acetoacetyl-[acp]. Acetyl-CoA + Malonyl-[acyl-carrier protein] <=> Acetoacetyl-[acp] + CoA + CO2 (R10707, EC 2.3.1.180). Catalysed by 3-oxoacyl-[acyl-carrier-protein] synthase III: Sala_1418.

[Reaction sequence 33]
Step 1: Octanoyl-[acp] <=> [Lipoyl-carrier protein E2]-N6-octanoyl-L-lysine. Octanoyl-[acp] + Lipoyl-carrier protein E2 <=> [Lipoyl-carrier protein E2]-N6-octanoyl-L-lysine + Acyl-carrier protein (R12427, EC 2.3.1.181). Catalysed by lipoyl(octanoyl) transferase: Sala_1350.

The pathway described above: Metabolic pathways - Sphingopyxis alaskensis
KEGG pathway sal01100
